bin15_IDBA_re-assembly_contigs.fa_assembly.RAST.mdl (vicru93/Community-scale-metabolic-modelling-in-AD), a genome-scale metabolic model of an organism or community that the file does not name: subsystems with one or two reactions
The model file names no subsystems; reactions are grouped by the subsystem or pathway that their identifiers have in BiGG, VMH, KEGG or MetaCyc, so a group may be only a fragment of its pathway.

1. GDP-mannose 4,6-hydro-lyase (GDP-4-dehydro-6-deoxy-D-mannose-forming), EC 4.2.1.47
   GDP-mannose => H2O + GDP-4-dehydro-D-rhamnose  (cytosol)
   Genes: bin15_IDBA_re-assembly_contigs.fa_assembly.RAST.CDS.130 and bin15_IDBA_re-assembly_contigs.fa_assembly.RAST.CDS.130_mRNA
2. D-Mannose 6-phosphate 1,6-phosphomutase, EC 5.4.2.8
   D-mannose-6-phosphate <=> D-Mannose1-phosphate  (cytosol)
   Genes: bin15_IDBA_re-assembly_contigs.fa_assembly.RAST.CDS.85 and bin15_IDBA_re-assembly_contigs.fa_assembly.RAST.CDS.85_mRNA
Subsystem: Fructose and mannose metabolism

1. UTP:alpha-D-glucose-1-phosphate uridylyltransferase, EC 2.7.7.9
   UTP + Glucose-1-phosphate => PPi + UDP-glucose  (cytosol)
   Genes: bin15_IDBA_re-assembly_contigs.fa_assembly.RAST.CDS.197_mRNA and bin15_IDBA_re-assembly_contigs.fa_assembly.RAST.CDS.197
2. UDP-glucose:NAD+ 6-oxidoreductase, EC 1.1.1.22
   H2O + 2 NAD + UDP-glucose <=> 2 NADH + 3 H+ + UDPglucuronate  (cytosol)
   Genes: bin15_IDBA_re-assembly_contigs.fa_assembly.RAST.CDS.133 and bin15_IDBA_re-assembly_contigs.fa_assembly.RAST.CDS.133_mRNA
Subsystem: Pentose and glucuronate interconversions

1. Maltodextrin phosphorylase (maltohexaose)
   Phosphate + Maltohexaose <=> Glucose-1-phosphate + Maltopentaose  (cytosol)
   Genes: bin15_IDBA_re-assembly_contigs.fa_assembly.RAST.CDS.407_mRNA and bin15_IDBA_re-assembly_contigs.fa_assembly.RAST.CDS.407
2. Maltodextrin phosphorylase (maltopentaose)
   Phosphate + Maltopentaose <=> Glucose-1-phosphate + Maltotetraose  (cytosol)
   Genes: bin15_IDBA_re-assembly_contigs.fa_assembly.RAST.CDS.407_mRNA and bin15_IDBA_re-assembly_contigs.fa_assembly.RAST.CDS.407
Subsystem: Alternate Carbon Metabolism

1. O3-acetyl-L-serine:thiosulfate 2-amino-2-carboxyethyltransferase (reducing, L-cysteine-forming), EC 2.5.1.47, 2.5.1.49
   H2S2O3 + O-Acetyl-L-serine + trdrd => Acetate + H+ + Sulfite + L-Cysteine + trdox  (cytosol)
   Genes: bin15_IDBA_re-assembly_contigs.fa_assembly.RAST.CDS.486_mRNA and bin15_IDBA_re-assembly_contigs.fa_assembly.RAST.CDS.486
2. Adenosine 3',5'-bisphosphate 3'-phosphohydrolase, EC 3.1.3.7
   Adenosine 3-5-bisphosphate + H2O => Phosphate + AMP  (cytosol)
Subsystem: Cysteine Metabolism

1. biotin-carboxyl-carrier-protein:carbon-dioxide ligase (ADP-forming), EC 6.3.4.14
   ATP + H2CO3 + Holo-[carboxylase] => ADP + Phosphate + H+ + Carboxybiotin-carboxyl-carrier protein  (cytosol)
   Genes: bin15_IDBA_re-assembly_contigs.fa_assembly.RAST.CDS.336_mRNA and bin15_IDBA_re-assembly_contigs.fa_assembly.RAST.CDS.336
Subsystem: Fatty acid biosynthesis

1. 2,5-Diaminopyrimidine nucleoside triphosphate mutase, EC 3.5.4.16
   2,5-Diaminopyrimidine nucleoside triphosphate <=> 2,5-Diamino-6-(5'-triphosphoryl-3',4'-trihydroxy-2'-oxopentyl)- amino-4-oxopyrimidine  (cytosol)
   Genes: bin15_IDBA_re-assembly_contigs.fa_assembly.RAST.CDS.320_mRNA and bin15_IDBA_re-assembly_contigs.fa_assembly.RAST.CDS.320
Subsystem: Folate biosynthesis

1. UDP-D-glucuronate carboxy-lyase (UDP-D-xylose-forming), EC 4.1.1.35
   H+ + UDPglucuronate => CO2 + UDP-xylose  (cytosol)
   Genes: bin15_IDBA_re-assembly_contigs.fa_assembly.RAST.CDS.73 and bin15_IDBA_re-assembly_contigs.fa_assembly.RAST.CDS.73_mRNA
Subsystem: Starch and sucrose metabolism

1. O-Phospho-4-hydroxy-L-threonine phospho-lyase (adding water), EC 4.2.3.1
   H2O + 4-(Phosphonooxy)-threonine => Phosphate + 4-Hydroxy-L-threonine  (cytosol)
   Genes: bin15_IDBA_re-assembly_contigs.fa_assembly.RAST.CDS.744 and bin15_IDBA_re-assembly_contigs.fa_assembly.RAST.CDS.744_mRNA
2. Pyridoxal 5-phosphate synthase
   L-Glutamine + Glyceraldehyde3-phosphate + D-Ribulose5-phosphate => 3 H2O + Phosphate + Pyridoxal phosphate + L-Glutamate + H+  (cytosol)
Subsystem: Vitamin B6 metabolism

1. L-Phenylalanine:2-oxoglutarate aminotransferase, EC 2.6.1.5, 2.6.1.58, 2.6.1.9, 2.6.1.1, 2.6.1.57
   2-Oxoglutarate + L-Phenylalanine <=> L-Glutamate + Phenylpyruvate  (cytosol)
   Genes: bin15_IDBA_re-assembly_contigs.fa_assembly.RAST.CDS.553 and bin15_IDBA_re-assembly_contigs.fa_assembly.RAST.CDS.553_mRNA
Subsystem: Phenylalanine metabolism

1. 2-oxoglutarate:ferredoxin oxidoreductase (decarboxylating), EC 1.2.7.3
   CoA + 2-Oxoglutarate + 2 Oxidizedferredoxin => CO2 + H+ + Succinyl-CoA + 2 Reducedferredoxin  (cytosol)
   Genes: bin15_IDBA_re-assembly_contigs.fa_assembly.RAST.CDS.721
2. (S)-malate:NAD+ oxidoreductase, EC 1.1.1.37, 1.1.1.299
   NADH + Oxaloacetate + H+ => NAD + L-Malate  (cytosol)
Subsystem: Citrate cycle (TCA cycle)

1. F(1)-ATPase, EC 3.6.3.14, 7.1.2.2
   ADP [cytosol] + Phosphate [cytosol] + 4 H+ [extracellular space] <=> H2O [cytosol] + ATP [cytosol] + 3 H+ [cytosol]
   Genes: bin15_IDBA_re-assembly_contigs.fa_assembly.RAST.CDS.308_mRNA and bin15_IDBA_re-assembly_contigs.fa_assembly.RAST.CDS.308 and bin15_IDBA_re-assembly_contigs.fa_assembly.RAST.CDS.352_mRNA and bin15_IDBA_re-assembly_contigs.fa_assembly.RAST.CDS.352
Subsystem: ATP biosynthesis

1. NADPH-thioredoxin reductase, EC 1.8.1.9
   NADP + Red-Thioredoxin <=> NADPH + H+ + Ox-Thioredoxin  (cytosol)
   Genes: bin15_IDBA_re-assembly_contigs.fa_assembly.RAST.CDS.196_mRNA and bin15_IDBA_re-assembly_contigs.fa_assembly.RAST.CDS.196
Subsystem: thioredoxin pathway

1. maltodextrin phosphorylase, EC 2.4.1.1
   Phosphate + Maltotetraose <=> Glucose-1-phosphate + Amylotriose  (cytosol)
   Genes: bin15_IDBA_re-assembly_contigs.fa_assembly.RAST.CDS.407_mRNA and bin15_IDBA_re-assembly_contigs.fa_assembly.RAST.CDS.407
Subsystem: glycogen degradation I

1. cysteine:[ThiI sulfur-carrier protein]-L-cysteine sulfurtransferase desulfurase
   L-Cysteine + Sulfur-Carrier-Proteins-ThiI => L-Alanine + C15812  (cytosol)
   Genes: bin15_IDBA_re-assembly_contigs.fa_assembly.RAST.CDS.615 and bin15_IDBA_re-assembly_contigs.fa_assembly.RAST.CDS.615_mRNA and bin15_IDBA_re-assembly_contigs.fa_assembly.RAST.CDS.120_mRNA and bin15_IDBA_re-assembly_contigs.fa_assembly.RAST.CDS.120
Subsystem: thiazole component of thiamine diphosphate biosynthesis I

1. carbamate hydro-lyase, EC 4.2.1.104, 3.5.1.110
   2 H+ + Carbamate => CO2 + NH3  (cytosol)
2. carbonate hydro-lyase (carbon-dioxide-forming), EC 4.2.1.1
   H2O + CO2 => H+ + H2CO3  (cytosol)
Subsystem: Nitrogen metabolism

1. H2Ot5
   H2O [extracellular space] <=> H2O [cytosol]
2. CO2 transporter via diffusion
   CO2 [extracellular space] <=> CO2 [cytosol]
Subsystem: Transport, Peroxisomal

1. 6-Amino-2-oxohexanoate cyclation
   2-Oxo-6-aminocaproate => H2O + H+ + delta1-Piperideine-2-carboxylate  (cytosol)
Subsystem: Lysine degradation

1. rxn02989
   2-Amino-3-carboxymuconate semialdehyde => H2O + Quinolinate  (cytosol)
Subsystem: Tryptophan metabolism

1. ATP aminohydrolase, EC 3.5.4.18
   H2O + ATP + H+ => NH3 + ITP  (cytosol)
Subsystem: Nucleotide Salvage Pathway

1. L-2-amino-3-oxobutanoate decarboxylation (spontaneous)
   H+ + L-2-Amino-acetoacetate => CO2 + Aminoacetone  (cytosol)
Subsystem: aminopropanol phosphate biosynthesis II

1. RXN-8243
   H2O2 + 2-Oxo-6-aminocaproate => H2O + CO2 + 5-Aminopentanoate  (cytosol)
Subsystem: L-lysine degradation VII

1. h2s transport (periplasm)
   H2S [cytosol] <=> H2S [extracellular space]
2. thiosulfate transport via diffusion (extracellular to periplasm)
   H2S2O3 [cytosol] <=> H2S2O3 [extracellular space]
Subsystem: Transport, Outer Membrane Porin

1. acetyl-CoA:phosphate acetyltransferase, EC 2.3.1.8
   Phosphate + Acetyl-CoA => CoA + Acetylphosphate  (cytosol)
2. ATP:acetate phosphotransferase, EC 2.7.2.1, 2.7.2.15
   Acetylphosphate + ADP => ATP + Acetate  (cytosol)
Subsystem: Taurine and hypotaurine metabolism

1. 1-aminocyclopropane-1-carboxylate aminohydrolase (isomerizing), EC 4.1.99.4, 3.5.99.7
   2-Oxobutyrate + NH3 => 1-Aminocyclopropane-1-carboxylate + H2O  (cytosol)
Subsystem: Propanoate metabolism

1. CoA transporter
   CoA [extracellular space] => CoA [cytosol]
Subsystem: Transport, Nuclear

1. D-arabinose-5-phosphate aldose-ketose-isomerase, EC 5.3.1.13
   D-Ribulose5-phosphate => D-Arabinose5-phosphate  (cytosol)
Subsystem: superpathway of (Kdo)2-lipid A biosynthesis

1. diphosphate phosphohydrolase, EC 3.6.1.1
   H2O + PPi => 2 Phosphate + H+  (cytosol)
Subsystem: (aminomethyl)phosphonate degradation

1. L-homocysteine hydrogen-sulfide-lyase (deaminating; 2-oxobutanoate-forming), EC 4.4.1.2
   Homocysteine + H2O => NH3 + H+ + 2-Oxobutyrate + H2S  (cytosol)
Subsystem: Sulfur metabolism

1. D-Xylulose-5-phosphate:formaldehyde glycolaldehydetransferase, EC 2.2.1.3
   Formaldehyde + D-Xylulose5-phosphate => Glycerone + Glyceraldehyde3-phosphate  (cytosol)
2. D-fructose-1,6-bisphosphate D-glyceraldehyde-3-phosphate-lyase (glycerone-phosphate-forming), EC 4.1.2.13
   D-fructose-1,6-bisphosphate => Glycerone-phosphate + Glyceraldehyde3-phosphate  (cytosol)
Subsystem: Methane metabolism

1. diaminopimelate dehydrogenase
   NADPH + NH3 + 2 H+ + tetrahydrodipicolinate => NADP + meso-2,6-Diaminopimelate  (cytosol)
Subsystem: Threonine and Lysine Metabolism

1. Fe2+:NAD+ oxidoreductase, EC 1.16.1.7
   NADH + 2 fe3 => NAD + H+ + 2 Fe2+  (cytosol)
Subsystem: iron reduction and absorption

1. glycerol:NAD+ 2-oxidoreductase, EC 1.1.1.6
   NADH + H+ + Glycerone => NAD + Glycerol  (cytosol)
Subsystem: Glycerolipid metabolism

1. 3-isopropylmalate dehydrogenase
   NAD + 2-Isopropylmalate => NADH + CO2 + 4MOP  (cytosol)
Subsystem: Valine, leucine, and isoleucine metabolism

1. Acetyl-CoA:acetyl-CoA C-acetyltransferase, EC 2.3.1.9
   2 Acetyl-CoA => Acetoacetyl-CoA + CoA  (cytosol)
2. Tetradecanoyl-CoA:(acceptor) 2,3-oxidoreductase, EC 1.3.99.-, 1.3.99.13, 1.3.99.3, 1.3.3.6
   FAD + H+ + Myristoyl-CoA => (2E)-Tetradecenoyl-CoA + FADH2  (cytosol)
Subsystem: Fatty Acid Degradation

1. L-Aspartate-4-semialdehyde hydro-lyase (adding pyruvate and cyclizing), EC 4.2.1.52
   L-Aspartate4-semialdehyde + Pyruvate => Dihydrodipicolinate + 2 H2O + H+  (cytosol)
Subsystem: L-lysine biosynthesis I

1. trans-hexaprenyltranstransferase, EC 2.5.1.-, 2.5.1.30
   all-trans-Hexaprenyl diphosphate + Isopentenyldiphosphate => PPi + H+ + all-trans-Heptaprenyl diphosphate  (cytosol)
Subsystem: Teichoic acid biosynthesis

1. acyl-CoA:sn-glycerol-3-phosphate 1-O-acyltransferase, EC 2.3.1.15
   Glycerol-3-phosphate + strcoa => CoA + 1-octadecanoyl-sn-glycerol 3-phosphate  (cytosol)
Subsystem: superpathway of phospholipid biosynthesis I (bacteria)

1. hexadecenoyl-coa cis-trans isomerization, EC 5.3.3.8
   Hexadecenoyl-CoA => (2E)-Hexadecenoyl-CoA + H+  (cytosol)
Subsystem: Fatty acid oxidation

1. ATP:riboflavin 5'-phosphotransferase, EC 2.7.1.26
   ATP + Riboflavin => FMN + ADP + H+  (cytosol)
2. FAD nucleotidohydrolase, EC 3.6.1.18, 3.6.1.9
   AMP + FMN + 2 H+ => H2O + FAD  (cytosol)
Subsystem: Riboflavin metabolism

1. Chorismate pyruvatemutase, EC 5.4.99.5
   Chorismate => Prephenate  (cytosol)
2. prephenate hydro-lyase (decarboxylating; phenylpyruvate-forming), EC 4.2.1.51, 4.2.1.91
   H+ + Prephenate => H2O + CO2 + Phenylpyruvate  (cytosol)
Subsystem: Phenylalanine, tyrosine and tryptophan biosynthesis

1. NADH dehydrogenase (demethylmenaquinone-8 & 2.8 protons), EC 1.6.5.3
   NAD [cytosol] + 2.8 H+ [extracellular space] + 2-Demethylmenaquinol 8 [cytosol] => NADH [cytosol] + 3.8 H+ [cytosol] + 2-Demethylmenaquinone 8 [cytosol]
Subsystem: Oxidative Phosphorylation

1. Fatty acid oxidation (n-C16:1)
   7 NADH + PPi + AMP + 8 Acetyl-CoA + 2 H+ + 6 FADH2 => hexadecenoate + 7 H2O + ATP + 7 NAD + 8 CoA + 6 FAD  (cytosol)
Subsystem: Fatty Acid Metabolism

1. (S)-3-methyl-2-oxopentanoate:NAD+ 2-oxidoreductase (CoA-methylbutanoylating), EC 1.2.1.-, 1.2.1.25
   2-Methylbutyryl-CoA + NADH + CO2 => 3MOP + NAD + CoA  (cytosol)
Subsystem: L-isoleucine degradation I

1. Farnesyl diphosphate:Isopentenyl diphosphate farnesyl cistransferase, EC 2.5.1.-
   Farnesyldiphosphate + Isopentenyldiphosphate => trans,trans,cis-Geranylgeranyl diphosphate + PPi + H+  (cytosol)
Subsystem: rubber biosynthesis

1. acyl-CoA dehydrogenase (hexadecanoyl-CoA)
   NADH + H+ + (2E)-Hexadecenoyl-CoA => NAD + Palmitoyl-CoA  (cytosol)
Subsystem: Lipids

1. fatty-acid--CoA ligase (hexadecenoate), peroxisomal
   ATP + CoA + hexadecenoate => PPi + AMP + Hexadecenoyl-CoA  (cytosol)
Subsystem: Fatty acid activation

1. alanine racemase, EC 5.1.1.1
   L-Alanine => D-Alanine  (cytosol)
2. D-AlanineD-Alanine ligase (ADP-forming), EC 6.3.2.4
   ATP + 2 D-Alanine => Ala-Ala + ADP + Phosphate + H+  (cytosol)
Subsystem: D-Alanine metabolism

1. ATP:thiamine diphosphotransferase, EC 2.7.6.2
   ATP + Thiamin => AMP + TPP + H+  (cytosol)
Subsystem: Thiamine metabolism

1. TYRt6, EC 2.A.3.1.-
   H+ [extracellular space] + L-Tyrosine [extracellular space] => H+ [cytosol] + L-Tyrosine [cytosol]
Subsystem: Transport, Vacuolar

1. D-glucose-6-phosphate:NADP+ 1-oxidoreductase, EC 1.1.1.363, 1.1.1.49
   NADP + D-glucose-6-phosphate => NADPH + H+ + 6-phospho-D-glucono-1-5-lactone  (cytosol)
Subsystem: pentose phosphate pathway (oxidative branch) I